PWY66-429 in an organism or community that the file does not name
Subsystem of B_producta (DriesClose/Validation-PaRMMoSaHN), a genome-scale metabolic model of an organism or community that the file does not name. It holds 9 reactions and 7 genes.

- H+ + Octanoyl-ACP + Malonyl-acyl-carrierprotein- -> CO2 + 3-oxodecanoyl-acp + ACP in the cytosol. Octanoyl-[acyl-carrier protein]:malonyl-[acyl-carrier-protein] C-acyltransferase (decarboxylating) (EC 2.3.1.179, 2.3.1.41), encoded by OCPOBL_03330 or OCPOBL_12785 or OCPOBL_15085 or OCPOBL_27065.
- Acetyl-CoA + ACP <-> CoA + Acetyl-ACP in the cytosol. acetyl-CoA:[acyl-carrier-protein] S-acetyltransferase (EC 2.3.1.38), encoded by OCPOBL_06040.
- H+ + Malonyl-acyl-carrierprotein- + Acetyl-ACP -> CO2 + Acetoacetyl-ACP + ACP in the cytosol. Acyl-[acyl-carrier-protein]:malonyl-[acyl-carrier-protein] C-acyltransferase (decarboxylating) (EC 2.3.1.179, 2.3.1.41), encoded by OCPOBL_03330 or OCPOBL_12785 or OCPOBL_15085 or OCPOBL_27065.
- Malonyl-CoA + ACP -> CoA + Malonyl-acyl-carrierprotein- in the cytosol. Malonyl-CoA:[acyl-carrier-protein] S-malonyltransferase (EC 2.3.1.39), encoded by OCPOBL_03320 or OCPOBL_08960 or OCPOBL_15085 or OCPOBL_27065.
- H+ + Myristoyl-ACP + Malonyl-acyl-carrierprotein- -> CO2 + 3-oxohexadecanoyl-acp + ACP in the cytosol. Tetradecanoyl-[acyl-carrier protein]:malonyl-[acyl-carrier-protein] C-acyltransferase (decarboxylating) (EC 2.3.1.179, 2.3.1.41), encoded by OCPOBL_03330 or OCPOBL_12785 or OCPOBL_15085 or OCPOBL_27065.
- H+ + Dodecanoyl-ACP + Malonyl-acyl-carrierprotein- -> CO2 + 3-oxotetradecanoyl-acp + ACP in the cytosol. dodecanoyl-[acyl-carrier-protein]:malonyl-[acyl-carrier-protein] C-acyltransferase (decarboxylating) (EC 2.3.1.179, 2.3.1.41), encoded by OCPOBL_03330 or OCPOBL_12785 or OCPOBL_15085 or OCPOBL_27065.
- H+ + Butyryl-ACP + Malonyl-acyl-carrierprotein- -> CO2 + 3-Oxohexanoyl-[acp] + ACP in the cytosol. butyryl-[acyl-carrier protein]:malonyl-[acyl-carrier-protein] C-acyltransferase (decarboxylating) (EC 2.3.1.179, 2.3.1.41), encoded by OCPOBL_03330 or OCPOBL_12785 or OCPOBL_15085 or OCPOBL_27065.
- H+ + Decanoyl-ACP + Malonyl-acyl-carrierprotein- -> CO2 + 3-oxododecanoyl-acp + ACP in the cytosol. Decanoyl-[acyl-carrier protein]:malonyl-[acyl-carrier-protein] C-acyltransferase (decarboxylating) (EC 2.3.1.179, 2.3.1.41), encoded by OCPOBL_03330 or OCPOBL_12785 or OCPOBL_15085 or OCPOBL_27065.
- H+ + Hexanoyl-ACP + Malonyl-acyl-carrierprotein- -> CO2 + 3-oxooctanoyl-acp + ACP in the cytosol. hexanoyl-[acyl-carrier protein]:malonyl-[acyl-carrier-protein] C-acyltransferase (decarboxylating) (EC 2.3.1.179, 2.3.1.41), encoded by OCPOBL_03330 or OCPOBL_12785 or OCPOBL_15085 or OCPOBL_27065.